A KEGG organism pathway
Organism: Nitrosomonas stercoris (Prokaryotes > Bacteria > Betaproteobacteria > Nitrosomonas)
Genes are placed on KEGG's reference pathway by orthology. The organism may not use every step.

[Reaction sequence 1 (genes listed for only part of it)]
1. CO2 + D-Ribulose 1,5-bisphosphate => 3-Phospho-D-glycerate. D-Ribulose 1,5-bisphosphate + CO2 + H2O <=> 2 3-Phospho-D-glycerate (R00024, EC 4.1.1.39). Catalysed by ribulose-bisphosphate carboxylase large chain: Nstercoris_01366; ribulose-bisphosphate carboxylase small chain: Nstercoris_01367.
2. 3-Phospho-D-glycerate <=> 3-Phospho-D-glyceroyl phosphate. ATP + 3-Phospho-D-glycerate <=> ADP + 3-Phospho-D-glyceroyl phosphate (R01512, EC 2.7.2.3). Catalysed by phosphoglycerate kinase: Nstercoris_01668.
3. 3-Phospho-D-glyceroyl phosphate <=> D-Glyceraldehyde 3-phosphate. D-Glyceraldehyde 3-phosphate + Orthophosphate + NAD+ <=> 3-Phospho-D-glyceroyl phosphate + NADH + H+ (R01061, EC 1.2.1.12). Catalysed by glyceraldehyde 3-phosphate dehydrogenase (phosphorylating): Nstercoris_01669.
4. D-Glyceraldehyde 3-phosphate <=> Glycerone phosphate (R01015, EC 5.3.1.1). Catalysed by triosephosphate isomerase (TIM): Nstercoris_00635.
5. D-Glyceraldehyde 3-phosphate + Glycerone phosphate <=> D-Fructose 1,6-bisphosphate. D-Fructose 1,6-bisphosphate <=> Glycerone phosphate + D-Glyceraldehyde 3-phosphate (R01068, EC 4.1.2.13). Catalysed by fructose-bisphosphate aldolase, class II: Nstercoris_01666.
6. D-Fructose 1,6-bisphosphate => D-Fructose 6-phosphate. D-Fructose 1,6-bisphosphate + H2O <=> D-Fructose 6-phosphate + Orthophosphate (R00762, EC 3.1.3.11). Catalysed by fructose-1,6-bisphosphatase I: Nstercoris_01947.
7. D-Fructose 6-phosphate + D-Glyceraldehyde 3-phosphate <=> D-Erythrose 4-phosphate + D-Xylulose 5-phosphate (R01067, EC 2.2.1.1). Catalysed by transketolase: Nstercoris_01670.
8. D-Erythrose 4-phosphate + Glycerone phosphate => Sedoheptulose 1,7-bisphosphate. Sedoheptulose 1,7-bisphosphate <=> Glycerone phosphate + D-Erythrose 4-phosphate (R01829, EC 4.1.2.13). Catalysed by fructose-bisphosphate aldolase, class II: Nstercoris_01666.
9. From the product of step 7: D-Erythrose 4-phosphate + D-Fructose 6-phosphate <=> Sedoheptulose 7-phosphate + D-Glyceraldehyde 3-phosphate. Sedoheptulose 7-phosphate + D-Glyceraldehyde 3-phosphate <=> D-Erythrose 4-phosphate + D-Fructose 6-phosphate (R08575, EC 2.2.1.2). Catalysed by transaldolase: Nstercoris_02020.
10. From the product of step 8: Sedoheptulose 1,7-bisphosphate => Sedoheptulose 7-phosphate. Reaction R01845. No gene is listed for this step.
11. Sedoheptulose 7-phosphate + D-Glyceraldehyde 3-phosphate <=> D-Ribose 5-phosphate + D-Xylulose 5-phosphate (R01641, EC 2.2.1.1). Catalysed by transketolase: Nstercoris_01670.
12. D-Ribose 5-phosphate <=> D-Ribulose 5-phosphate (R01056, EC 5.3.1.6). Catalysed by ribose 5-phosphate isomerase A: Nstercoris_02128.
13. From the product of step 11: D-Xylulose 5-phosphate <=> D-Ribulose 5-phosphate. D-Ribulose 5-phosphate <=> D-Xylulose 5-phosphate (R01529, EC 5.1.3.1). Catalysed by ribulose-phosphate 3-epimerase: Nstercoris_02023.
14. D-Ribulose 5-phosphate => D-Ribulose 1,5-bisphosphate. ATP + D-Ribulose 5-phosphate <=> ADP + D-Ribulose 1,5-bisphosphate (R01523, EC 2.7.1.19). Catalysed by phosphoribulokinase: Nstercoris_01706.

[Reaction sequence 2]
1. beta-D-Glucose 6-phosphate => D-Glucono-1,5-lactone 6-phosphate. beta-D-Glucose 6-phosphate + NADP+ <=> D-Glucono-1,5-lactone 6-phosphate + NADPH + H+ (R02736, EC 1.1.1.363, 1.1.1.49). Catalysed by glucose-6-phosphate 1-dehydrogenase: Nstercoris_00490. Alternatively: beta-D-Glucose 6-phosphate + NAD+ <=> D-Glucono-1,5-lactone 6-phosphate + NADH + H+ (R10907, EC 1.1.1.363). Catalysed by glucose-6-phosphate 1-dehydrogenase: Nstercoris_00490.
2. D-Glucono-1,5-lactone 6-phosphate => 6-Phospho-D-gluconate. D-Glucono-1,5-lactone 6-phosphate + H2O <=> 6-Phospho-D-gluconate (R02035, EC 3.1.1.31). Catalysed by 6-phosphogluconolactonase: Nstercoris_01203.
3. 6-Phospho-D-gluconate => D-Ribulose 5-phosphate. 6-Phospho-D-gluconate + NADP+ <=> D-Ribulose 5-phosphate + CO2 + NADPH + H+ (R01528, EC 1.1.1.44). Catalysed by 6-phosphogluconate dehydrogenase: Nstercoris_00491. Alternatively: 6-Phospho-D-gluconate + NAD+ <=> D-Ribulose 5-phosphate + CO2 + NADH + H+ (R10221, EC 1.1.1.343). Catalysed by 6-phosphogluconate dehydrogenase: Nstercoris_00491.
4. D-Ribulose 5-phosphate <=> D-Xylulose 5-phosphate. Reaction R01529 (Nstercoris_02023), as in step 13 of reaction sequence 1.
5. From the product of step 3: D-Ribulose 5-phosphate <=> D-Ribose 5-phosphate. Reaction R01056 (Nstercoris_02128), as in step 12 of reaction sequence 1.
6. D-Ribose 5-phosphate + D-Xylulose 5-phosphate <=> Sedoheptulose 7-phosphate + D-Glyceraldehyde 3-phosphate. Reaction R01641 (Nstercoris_01670), as in step 11 of reaction sequence 1.
7. Sedoheptulose 7-phosphate + D-Glyceraldehyde 3-phosphate <=> D-Erythrose 4-phosphate + D-Fructose 6-phosphate. Reaction R08575 (Nstercoris_02020), as in step 9 of reaction sequence 1.
8. D-Erythrose 4-phosphate + D-Xylulose 5-phosphate <=> D-Fructose 6-phosphate + D-Glyceraldehyde 3-phosphate. Reaction R01067 (Nstercoris_01670), as in step 7 of reaction sequence 1.
9. D-Fructose 6-phosphate <=> alpha-D-Glucose 6-phosphate. alpha-D-Glucose 6-phosphate <=> D-Fructose 6-phosphate (R13199, EC 5.3.1.9). Catalysed by glucose-6-phosphate isomerase: Nstercoris_01870.
10. alpha-D-Glucose 6-phosphate <=> beta-D-Glucose 6-phosphate (R02739, EC 5.3.1.9). Catalysed by glucose-6-phosphate isomerase: Nstercoris_01870.

[Reaction sequence 3]
1. alpha-D-Glucose => alpha-D-Glucose 6-phosphate. ATP + alpha-D-Glucose <=> ADP + alpha-D-Glucose 6-phosphate (R01786, EC 2.7.1.2). Catalysed by glucokinase: Nstercoris_01198.
2. alpha-D-Glucose 6-phosphate <=> D-Fructose 6-phosphate. Reaction R13199 (Nstercoris_01870), as in step 9 of reaction sequence 2.
3. D-Fructose 6-phosphate => D-Fructose 1,6-bisphosphate. ATP + D-Fructose 6-phosphate <=> ADP + D-Fructose 1,6-bisphosphate (R00756, EC 2.7.1.11). Catalysed by ATP-dependent phosphofructokinase / diphosphate-dependent phosphofructokinase: Nstercoris_00062.
4. D-Fructose 1,6-bisphosphate <=> Glycerone phosphate + D-Glyceraldehyde 3-phosphate. Reaction R01068 (Nstercoris_01666), as in step 5 of reaction sequence 1.
5. Glycerone phosphate <=> D-Glyceraldehyde 3-phosphate. Reaction R01015 (Nstercoris_00635), as in step 4 of reaction sequence 1.
6. D-Glyceraldehyde 3-phosphate <=> 3-Phospho-D-glyceroyl phosphate. Reaction R01061 (Nstercoris_01669), as in step 3 of reaction sequence 1.
7. 3-Phospho-D-glyceroyl phosphate <=> 3-Phospho-D-glycerate. Reaction R01512 (Nstercoris_01668), as in step 2 of reaction sequence 1.
8. 3-Phospho-D-glycerate <=> 2-Phospho-D-glycerate. 2-Phospho-D-glycerate <=> 3-Phospho-D-glycerate (R01518, EC 5.4.2.11). Catalysed by 2,3-bisphosphoglycerate-dependent phosphoglycerate mutase: Nstercoris_00636, Nstercoris_00753.
9. 2-Phospho-D-glycerate <=> Phosphoenolpyruvate. 2-Phospho-D-glycerate <=> Phosphoenolpyruvate + H2O (R00658, EC 4.2.1.11). Catalysed by enolase 1/2/3: Nstercoris_00973.
10. Phosphoenolpyruvate => Pyruvate. ATP + Pyruvate <=> ADP + Phosphoenolpyruvate (R00200, EC 2.7.1.40). Catalysed by pyruvate kinase: Nstercoris_01667.

[Reaction sequence 4]
1. Glycine => L-Serine. 5,10-Methylenetetrahydrofolate + Glycine + H2O <=> Tetrahydrofolate + L-Serine (R00945, EC 2.1.2.1). Catalysed by glycine hydroxymethyltransferase: Nstercoris_01516.
2. L-Serine => Hydroxypyruvate. L-Serine + Glyoxylate <=> Hydroxypyruvate + Glycine (R00588, EC 2.6.1.45). Catalysed by alanine-glyoxylate transaminase / serine-glyoxylate transaminase / serine-pyruvate transaminase: Nstercoris_01087.
3. Hydroxypyruvate => D-Glycerate. D-Glycerate + NAD+ <=> Hydroxypyruvate + NADH + H+ (R01388, EC 1.1.1.29). Catalysed by glycerate dehydrogenase: Nstercoris_02256.
4. D-Glycerate => 2-Phospho-D-glycerate. D-Glycerate + ATP <=> 2-Phospho-D-glycerate + ADP (R08572, EC 2.7.1.165). Catalysed by glycerate 2-kinase: Nstercoris_00798.
5. 2-Phospho-D-glycerate <=> Phosphoenolpyruvate. Reaction R00658 (Nstercoris_00973), as in step 9 of reaction sequence 3.
6. Phosphoenolpyruvate => Oxaloacetate. Orthophosphate + Oxaloacetate <=> H2O + Phosphoenolpyruvate + CO2 (R00345, EC 4.1.1.31). Catalysed by phosphoenolpyruvate carboxylase: Nstercoris_00200.
7. Oxaloacetate <=> (S)-Malate. (S)-Malate + NAD+ <=> Oxaloacetate + NADH + H+ (R00342, EC 1.1.1.37). Catalysed by malate dehydrogenase: Nstercoris_00039.
8. (S)-Malate => L-Malyl-CoA. ATP + (S)-Malate + CoA <=> ADP + Orthophosphate + L-Malyl-CoA (R01256, EC 6.2.1.9). Catalysed by malate-CoA ligase subunit alpha: Nstercoris_01829; malate-CoA ligase subunit beta: Nstercoris_01830.
9. L-Malyl-CoA <=> Glyoxylate. L-Malyl-CoA <=> Acetyl-CoA + Glyoxylate (R00473, EC 4.1.3.24). Catalysed by malyl-CoA/(S)-citramalyl-CoA lyase: Nstercoris_01831.
10. Glyoxylate => Glycine. Reaction R00588 (Nstercoris_01087), as in step 2 of reaction sequence 4.

[Reaction sequence 5]
1. Acetyl-CoA + Oxaloacetate <=> Citrate. Citrate + CoA <=> Acetyl-CoA + H2O + Oxaloacetate (R00351, EC 2.3.3.1). Catalysed by citrate synthase: Nstercoris_02246.
2. Citrate => Isocitrate. Citrate <=> cis-Aconitate + H2O (R01325, EC 4.2.1.3). Catalysed by aconitate hydratase A / 2-methylisocitrate dehydratase: Nstercoris_00816, Nstercoris_00943. Then: Isocitrate <=> cis-Aconitate + H2O (R01900, EC 4.2.1.3). Catalysed by aconitate hydratase A / 2-methylisocitrate dehydratase: Nstercoris_00816, Nstercoris_00943. Alternatively: Citrate <=> Isocitrate (R01324, EC 4.2.1.3). Catalysed by aconitate hydratase A / 2-methylisocitrate dehydratase: Nstercoris_00816, Nstercoris_00943.
3. Isocitrate => 2-Oxoglutarate. Isocitrate + NADP+ <=> Oxalosuccinate + NADPH + H+ (R01899, EC 1.1.1.42). Catalysed by isocitrate dehydrogenase: Nstercoris_01757. Then: Oxalosuccinate <=> 2-Oxoglutarate + CO2 (R00268, EC 1.1.1.42). Catalysed by isocitrate dehydrogenase: Nstercoris_01757. Alternatively: Isocitrate + NADP+ <=> 2-Oxoglutarate + CO2 + NADPH + H+ (R00267, EC 1.1.1.42). Catalysed by isocitrate dehydrogenase: Nstercoris_01757.
4. 2-Oxoglutarate + Enzyme N6-(lipoyl)lysine => [Dihydrolipoyllysine-residue succinyltransferase] S-succinyldihydrolipoyllysine. 2-Oxoglutarate + Thiamin diphosphate <=> 3-Carboxy-1-hydroxypropyl-ThPP + CO2 (R00621, EC 1.2.4.2). Catalysed by 2-oxoglutarate dehydrogenase E1 component: Nstercoris_02247. Then: 3-Carboxy-1-hydroxypropyl-ThPP + Enzyme N6-(lipoyl)lysine <=> [Dihydrolipoyllysine-residue succinyltransferase] S-succinyldihydrolipoyllysine + Thiamin diphosphate (R03316, EC 1.2.4.2). Catalysed by 2-oxoglutarate dehydrogenase E1 component: Nstercoris_02247. Alternatively: 2-Oxoglutarate + Enzyme N6-(lipoyl)lysine <=> [Dihydrolipoyllysine-residue succinyltransferase] S-succinyldihydrolipoyllysine + CO2 (R01700, EC 1.2.4.2). Catalysed by 2-oxoglutarate dehydrogenase E1 component: Nstercoris_02247.
5. [Dihydrolipoyllysine-residue succinyltransferase] S-succinyldihydrolipoyllysine => Succinyl-CoA + Enzyme N6-(dihydrolipoyl)lysine. Succinyl-CoA + Enzyme N6-(dihydrolipoyl)lysine <=> CoA + [Dihydrolipoyllysine-residue succinyltransferase] S-succinyldihydrolipoyllysine (R02570, EC 2.3.1.61). Catalysed by 2-oxoglutarate dehydrogenase E2 component (dihydrolipoamide succinyltransferase): Nstercoris_02248.
6. Enzyme N6-(dihydrolipoyl)lysine => Enzyme N6-(lipoyl)lysine. Enzyme N6-(dihydrolipoyl)lysine + NAD+ <=> Enzyme N6-(lipoyl)lysine + NADH + H+ (R07618, EC 1.8.1.4). Catalysed by dihydrolipoyl dehydrogenase: Nstercoris_00038, Nstercoris_02032, Nstercoris_02203.
7. Succinyl-CoA <=> Succinate. ATP + Succinate + CoA <=> ADP + Orthophosphate + Succinyl-CoA (R00405, EC 6.2.1.5). Catalysed by succinyl-CoA synthetase alpha subunit: Nstercoris_01106; succinyl-CoA synthetase beta subunit: Nstercoris_01105.
8. Succinate <=> Fumarate. Quinone + Succinate <=> Hydroquinone + Fumarate (R02164, EC 1.3.5.1). Catalysed by succinate dehydrogenase flavoprotein subunit: Nstercoris_00969; succinate dehydrogenase iron-sulfur subunit: Nstercoris_02244; succinate dehydrogenase cytochrome b subunit: Nstercoris_00971; succinate dehydrogenase membrane anchor subunit: Nstercoris_00970.
9. Fumarate <=> (S)-Malate. (S)-Malate <=> Fumarate + H2O (R01082, EC 4.2.1.2). Catalysed by fumarate hydratase, class II: Nstercoris_01303.
10. (S)-Malate <=> Oxaloacetate. Reaction R00342 (Nstercoris_00039), as in step 7 of reaction sequence 4.

[Reaction sequence 6]
1. Glycine + Lipoylprotein <=> [Protein]-S8-aminomethyldihydrolipoyllysine + CO2 (R03425, EC 1.4.4.2). Catalysed by glycine cleavage system P protein (glycine dehydrogenase) subunit 1: Nstercoris_00032; glycine cleavage system P protein (glycine dehydrogenase) subunit 2: Nstercoris_00031.
2. [Protein]-S8-aminomethyldihydrolipoyllysine + Tetrahydrofolate <=> Dihydrolipoylprotein + 5,10-Methylenetetrahydrofolate + Ammonia (R04125, EC 2.1.2.10). Catalysed by glycine cleavage system T protein (aminomethyltransferase): Nstercoris_00034.
3. Dihydrolipoylprotein => Lipoylprotein. Dihydrolipoylprotein + NAD+ <=> Lipoylprotein + NADH + H+ (R03815, EC 1.8.1.4). Catalysed by dihydrolipoyl dehydrogenase: Nstercoris_00038, Nstercoris_02032, Nstercoris_02203.
4. From the substrate of step 2: Glycine + Tetrahydrofolate => Ammonia + 5,10-Methylenetetrahydrofolate. Glycine + Tetrahydrofolate + NAD+ <=> 5,10-Methylenetetrahydrofolate + Ammonia + CO2 + NADH + H+ (R01221, EC 1.4.1.27). Catalysed by glycine cleavage system P protein (glycine dehydrogenase) subunit 1: Nstercoris_00032; glycine cleavage system P protein (glycine dehydrogenase) subunit 2: Nstercoris_00031; dihydrolipoyl dehydrogenase: Nstercoris_00038, Nstercoris_02032, Nstercoris_02203; glycine cleavage system T protein (aminomethyltransferase): Nstercoris_00034; glycine cleavage system H protein: Nstercoris_00033.

[Reaction sequence 7]
1. 3-Phospho-D-glycerate => 3-Phosphonooxypyruvate. 3-Phospho-D-glycerate + NAD+ <=> 3-Phosphonooxypyruvate + NADH + H+ (R01513, EC 1.1.1.95). Catalysed by D-3-phosphoglycerate dehydrogenase / 2-oxoglutarate reductase: Nstercoris_01206, Nstercoris_01677.
2. 3-Phosphonooxypyruvate => O-Phospho-L-serine. O-Phospho-L-serine + 2-Oxoglutarate <=> 3-Phosphonooxypyruvate + L-Glutamate (R04173, EC 2.6.1.52). Catalysed by phosphoserine aminotransferase: Nstercoris_01676.
3. O-Phospho-L-serine => L-Serine. O-Phospho-L-serine + H2O <=> L-Serine + Orthophosphate (R00582, EC 3.1.3.3). Catalysed by phosphoserine phosphatase: Nstercoris_01356.

[Reaction sequence 8]
1. Acetyl-CoA <=> Acetyl phosphate. Acetyl-CoA + Orthophosphate <=> CoA + Acetyl phosphate (R00230, EC 2.3.1.8). Catalysed by phosphate acetyltransferase: Nstercoris_01121.
2. Acetyl phosphate <=> Acetate. ATP + Acetate <=> ADP + Acetyl phosphate (R00315, EC 2.7.2.1). Catalysed by acetate kinase: Nstercoris_01122.

[Reaction sequence 9 (genes listed for only part of it)]
1. D-Ribulose 1,5-bisphosphate => 2-Phosphoglycolate + 3-Phospho-D-glycerate. D-Ribulose 1,5-bisphosphate + Oxygen <=> 3-Phospho-D-glycerate + 2-Phosphoglycolate (R03140, EC 4.1.1.39). Catalysed by ribulose-bisphosphate carboxylase large chain: Nstercoris_01366; ribulose-bisphosphate carboxylase small chain: Nstercoris_01367.
2. 2-Phosphoglycolate => Glycolate. Reaction R01334. No gene is listed for this step.
3. Glycolate + Oxygen => Glyoxylate + Hydrogen peroxide. Reaction R00475. No gene is listed for this step.
4. Hydrogen peroxide => Oxygen. 2 Hydrogen peroxide <=> Oxygen + 2 H2O (R00009, EC 1.11.1.6). Catalysed by catalase: Nstercoris_00234.
5. From the product of step 3: Glyoxylate + L-Glutamate => 2-Oxoglutarate + Glycine. Glycine + 2-Oxoglutarate <=> Glyoxylate + L-Glutamate (R00372, EC 2.6.1.44). Catalysed by alanine-glyoxylate transaminase / serine-glyoxylate transaminase / serine-pyruvate transaminase: Nstercoris_01087.
- Alternative to step 5: Glyoxylate => Glycine. L-Alanine + Glyoxylate <=> Pyruvate + Glycine (R00369, EC 2.6.1.44). Catalysed by alanine-glyoxylate transaminase / serine-glyoxylate transaminase / serine-pyruvate transaminase: Nstercoris_01087.
6. Glycine => L-Serine. Reaction R00945 (Nstercoris_01516), as in step 1 of reaction sequence 4.
7. L-Serine + Glyoxylate => Hydroxypyruvate + Glycine. Reaction R00588 (Nstercoris_01087), as in step 2 of reaction sequence 4.
8. Hydroxypyruvate => D-Glycerate. Reaction R01388 (Nstercoris_02256), as in step 3 of reaction sequence 4.
9. D-Glycerate => 3-Phospho-D-glycerate. Reaction R01514. No gene is listed for this step.
10. From the product of step 7: Glycine => Ammonia. Reaction R01221 (Nstercoris_00032, Nstercoris_00031, Nstercoris_00038, Nstercoris_02032, Nstercoris_02203, Nstercoris_00034, Nstercoris_00033), as in step 4 of reaction sequence 6.

[Further reactions]
- Acetyl-CoA => Malonyl-CoA. ATP + Acetyl-CoA + HCO3- <=> ADP + Orthophosphate + Malonyl-CoA (R00742, EC 6.4.1.2). Catalysed by acetyl-CoA carboxylase, biotin carboxylase subunit: Nstercoris_01571; acetyl-CoA carboxylase carboxyl transferase subunit alpha: Nstercoris_01176; acetyl-CoA carboxylase carboxyl transferase subunit beta: Nstercoris_01443; acetyl-CoA carboxylase biotin carboxyl carrier protein: Nstercoris_01570.
- Propanoyl-CoA <=> L-erythro-3-Methylmalyl-CoA. Propanoyl-CoA + Glyoxylate <=> L-erythro-3-Methylmalyl-CoA (R00934, EC 4.1.3.24). Catalysed by malyl-CoA/(S)-citramalyl-CoA lyase: Nstercoris_01831.
- (3S)-Citramalyl-CoA <=> Acetyl-CoA + Pyruvate (R00237, EC 4.1.3.25). Catalysed by malyl-CoA/(S)-citramalyl-CoA lyase: Nstercoris_01831.
- (S)-3-Hydroxybutanoyl-CoA <=> Acetoacetyl-CoA. (S)-3-Hydroxybutanoyl-CoA + NAD+ <=> Acetoacetyl-CoA + NADH + H+ (R01975, EC 1.1.1.35). Catalysed by 3-hydroxyacyl-CoA dehydrogenase: Nstercoris_00580.
- Acetoacetyl-CoA <=> Acetyl-CoA. 2 Acetyl-CoA <=> CoA + Acetoacetyl-CoA (R00238, EC 2.3.1.9). Catalysed by acetyl-CoA C-acetyltransferase: Nstercoris_01833.
- Pyruvate => Phosphoenolpyruvate. ATP + Pyruvate + H2O <=> AMP + Phosphoenolpyruvate + Orthophosphate (R00199, EC 2.7.9.2). Catalysed by pyruvate, water dikinase: Nstercoris_02239.
- Acetate => Acetyl-CoA. ATP + Acetate + CoA <=> AMP + Diphosphate + Acetyl-CoA (R00235, EC 6.2.1.1). Catalysed by acetyl-CoA synthetase: Nstercoris_02227.
- 10-Formyltetrahydrofolate => 5,10-Methenyltetrahydrofolate. 5,10-Methenyltetrahydrofolate + H2O <=> 10-Formyltetrahydrofolate + H+ (R01655, EC 3.5.4.9). Catalysed by methylenetetrahydrofolate dehydrogenase (NADP+) / methenyltetrahydrofolate cyclohydrolase: Nstercoris_00395.
- 5,10-Methenyltetrahydrofolate => 5,10-Methylenetetrahydrofolate. 5,10-Methylenetetrahydrofolate + NADP+ <=> 5,10-Methenyltetrahydrofolate + NADPH (R01220, EC 1.5.1.5). Catalysed by methylenetetrahydrofolate dehydrogenase (NADP+) / methenyltetrahydrofolate cyclohydrolase: Nstercoris_00395.
- 5,10-Methylenetetrahydrofolate => 5-Methyltetrahydrofolate. 5-Methyltetrahydrofolate + NAD+ <=> 5,10-Methylenetetrahydrofolate + NADH + H+ (R07168, EC 1.5.1.54). Catalysed by methylenetetrahydrofolate reductase (NADH): Nstercoris_01582.
- (S)-Malate <=> Pyruvate + CO2. (S)-Malate + NADP+ <=> Pyruvate + CO2 + NADPH + H+ (R00216, EC 1.1.1.40). Catalysed by malate dehydrogenase (oxaloacetate-decarboxylating)(NADP+): Nstercoris_01355.
- L-Serine => O-Acetyl-L-serine. L-Serine + Acetyl-CoA <=> O-Acetyl-L-serine + CoA (R00586, EC 2.3.1.30). Catalysed by serine O-acetyltransferase: Nstercoris_01197.
- Methane => Methanol. Methane + Hydroquinone + Oxygen <=> Methanol + Quinone + H2O (R09518, EC 1.14.18.3). Catalysed by methane/ammonia monooxygenase subunit B: Nstercoris_00327, Nstercoris_01427; methane/ammonia monooxygenase subunit C: Nstercoris_01541.
- D-Ribose 5-phosphate <=> 5-Phospho-alpha-D-ribose 1-diphosphate. ATP + D-Ribose 5-phosphate <=> AMP + 5-Phospho-alpha-D-ribose 1-diphosphate (R01049, EC 2.7.6.1). Catalysed by ribose-phosphate pyrophosphokinase: Nstercoris_01900.
- (Z)-But-2-ene-1,2,3-tricarboxylate <=> (2S,3R)-3-Hydroxybutane-1,2,3-tricarboxylate. (2S,3R)-3-Hydroxybutane-1,2,3-tricarboxylate <=> (Z)-But-2-ene-1,2,3-tricarboxylate + H2O (R04425, EC 4.2.1.99). Catalysed by aconitate hydratase A / 2-methylisocitrate dehydratase: Nstercoris_00816, Nstercoris_00943.
- Pyruvate => Acetyl-CoA. Pyruvate + CoA + NAD+ <=> Acetyl-CoA + CO2 + NADH + H+ (R00209, EC 1.2.1.104). Catalysed by pyruvate dehydrogenase E1 component: Nstercoris_00396; dihydrolipoyl dehydrogenase: Nstercoris_00038, Nstercoris_02032, Nstercoris_02203; pyruvate dehydrogenase E2 component (dihydrolipoyllysine-residue acetyltransferase): Nstercoris_00397.
- 2-Oxoglutarate => Succinyl-CoA. 2-Oxoglutarate + CoA + NAD+ <=> Succinyl-CoA + CO2 + NADH + H+ (R08549, EC 1.2.1.105). Catalysed by 2-oxoglutarate dehydrogenase E1 component: Nstercoris_02247; dihydrolipoyl dehydrogenase: Nstercoris_00038, Nstercoris_02032, Nstercoris_02203; 2-oxoglutarate dehydrogenase E2 component (dihydrolipoamide succinyltransferase): Nstercoris_02248.
- alpha-D-Glucose 6-phosphate <=> beta-D-Fructose 6-phosphate (R02740, EC 5.3.1.9). Catalysed by glucose-6-phosphate isomerase: Nstercoris_01870.
- L-Serine => Ammonia + Pyruvate. L-Serine <=> Pyruvate + Ammonia (R00220, EC 4.3.1.17, 4.3.1.19). Catalysed by L-serine dehydratase: Nstercoris_02189; threonine dehydratase: Nstercoris_01449.
- Formaldehyde => Formate. S-Formylglutathione + H2O <=> Formate + Glutathione (R00527, EC 3.1.2.12). Catalysed by S-formylglutathione hydrolase: Nstercoris_00415.
- Formaldehyde => Formate. S-(Hydroxymethyl)glutathione + NAD+ <=> S-Formylglutathione + NADH + H+ (R06983, EC 1.1.1.284). Catalysed by S-(hydroxymethyl)glutathione dehydrogenase / alcohol dehydrogenase: Nstercoris_00414.

Name of this pathway: Carbon metabolism - Nitrosomonas stercoris
KEGG pathway nst01200
Class: Pathway map

[Modules complete in this genome]
- Serine biosynthesis, glycerate-3P => serine (M00020)
- Formaldehyde assimilation, serine pathway (M00346)
- Citrate cycle, first carbon oxidation, oxaloacetate => 2-oxoglutarate (M00010)
- Citrate cycle, second carbon oxidation, 2-oxoglutarate => oxaloacetate (M00011)
- Glycolysis, core module involving three-carbon compounds (M00002)
- Pentose phosphate pathway (Pentose phosphate cycle) (M00004)
- PRPP biosynthesis, ribose-5P => PRPP (M00005)
- Pentose phosphate pathway, oxidative phase, glucose-6P => ribulose-5P (M00006)
- Glycolysis (Embden-Meyerhof pathway), glucose => pyruvate (M00001)
- Pentose phosphate pathway, non-oxidative phase, fructose-6P => ribose-5P (M00007)
- Citrate cycle (TCA cycle, Krebs cycle) (M00009)
- Glycine cleavage system (M00621)
- Phosphate acetyltransferase-acetate kinase pathway, acetyl-CoA => acetate (M00579)
- CAM (Crassulacean acid metabolism), dark (M00168)
- Pyruvate oxidation, pyruvate => acetyl-CoA (M00307)
- Reductive pentose phosphate cycle (Calvin cycle) (M00165)
